Integrated_model_2008_MOPS_acetate_lb1000_GPR_C0605_bio080 (medeirosfilho1/Integration-paeruginosa): Purine synthesis
Organism: Pseudomonas aeruginosa PAO1
5 reactions.
The model file names no subsystems; reactions are grouped by the subsystem or pathway that their identifiers have in BiGG, VMH, KEGG or MetaCyc, so a group may be only a fragment of its pathway.

1. GARFTi
   10-Formyltetrahydrofolate + N1-(5-Phospho-D-ribosyl)glycinamide -> N2-Formyl-N1-(5-phospho-D-ribosyl)glycinamide + H+ + 5,6,7,8-Tetrahydrofolate  (cytosol)

2. GARFTi
   10-Formyltetrahydrofolate + N1-(5-Phospho-D-ribosyl)glycinamide -> N2-Formyl-N1-(5-phospho-D-ribosyl)glycinamide + H+ + 5,6,7,8-Tetrahydrofolate  (cytosol)

3. GARFTi
   10-Formyltetrahydrofolate + N1-(5-Phospho-D-ribosyl)glycinamide -> N2-Formyl-N1-(5-phospho-D-ribosyl)glycinamide + H+ + 5,6,7,8-Tetrahydrofolate  (cytosol)

4. PRASCS_f
   5-amino-1-(5-phospho-D-ribosyl)imidazole-4-carboxylate + L-Aspartate + ATP C10H12N5O13P3 -> (S)-2-[5-Amino-1-(5-phospho-D-ribosyl)imidazole-4-carboxamido]succinate + ADP C10H12N5O10P2 + H+ + Phosphate  (cytosol)

5. PRASCS_b
   (S)-2-[5-Amino-1-(5-phospho-D-ribosyl)imidazole-4-carboxamido]succinate + ADP C10H12N5O10P2 + H+ + Phosphate -> 5-amino-1-(5-phospho-D-ribosyl)imidazole-4-carboxylate + L-Aspartate + ATP C10H12N5O13P3  (cytosol)